One subsystem of Aliivibrio_sp_A2_bc49_testmultiplegenomes (TheMEMOLab/SalmonMicrobialGenomeAtlas_SMGA), a genome-scale metabolic model of an organism or community that the file does not name: 10 reactions and 12 genes.

- D-ribulose 5-phosphate(2-) → 3,4-dihydroxy-2-butanone 4-phosphate + Formate + proton in the cytosol. 3,4-Dihydroxy-2-butanone-4-phosphate synthase (EC 4.1.99.12), encoded by Aliivibrio_sp._A2_bc49__testmultiplegenomes.RAST.CDS.1684.
- 4-(1-D-Ribitylamino)-5-aminouracil + 3,4-dihydroxy-2-butanone 4-phosphate → 6,7-Dimethyl-8-(1-D-ribityl)lumazine + 2 Water + hydrogenphosphate in the cytosol. riboflavin synthase (EC 2.5.1.78, 2.5.1.9), encoded by Aliivibrio_sp._A2_bc49__testmultiplegenomes.RAST.CDS.1683.
- 2 6,7-Dimethyl-8-(1-D-ribityl)lumazine → 4-(1-D-Ribitylamino)-5-aminouracil + Riboflavin in the cytosol. riboflavin synthase (EC 2.5.1.9), encoded by Aliivibrio_sp._A2_bc49__testmultiplegenomes.RAST.CDS.1685 or Aliivibrio_sp._A2_bc49__testmultiplegenomes.RAST.CDS.881.
- ATP + Riboflavin → ADP + FMN + proton in the cytosol. Riboflavin Kinase (EC 2.7.1.26), encoded by Aliivibrio_sp._A2_bc49__testmultiplegenomes.RAST.CDS.1936.
- ATP + FMN + proton → Flavin adenine dinucleotide oxidized + Diphosphate in the cytosol. FMN Adenylyltransferase (EC 2.7.7.2), encoded by Aliivibrio_sp._A2_bc49__testmultiplegenomes.RAST.CDS.1936.
- GTP + 3 Water → 2,5-Diamino-6-hydroxy-4-(5-phosphoribosylamino)-pyrimidine + Formate + 2 proton + Diphosphate in the cytosol. GTP cyclohydrolase II, encoded by Aliivibrio_sp._A2_bc49__testmultiplegenomes.RAST.CDS.1154 or Aliivibrio_sp._A2_bc49__testmultiplegenomes.RAST.CDS.1684.
- 2,5-Diamino-6-hydroxy-4-(5-phosphoribosylamino)-pyrimidine + Water + proton → 5-Amino-6-(5-phosphoribosylamino)uracil + Ammonium in the cytosol. diaminohydroxyphosphoribosylaminopyrimidine deaminase, encoded by Aliivibrio_sp._A2_bc49__testmultiplegenomes.RAST.CDS.1686.
- 5-Amino-6-(5-phosphoribosylamino)uracil + proton + Nicotinamide adenine dinucleotide phosphate - reduced → 5-Amino-6-(5-phosphoribitylamino)uracil + Nicotinamide adenine dinucleotide phosphate in the cytosol. 5-amino-6-(5-phosphoribosylamino)uracil reductase (EC 1.1.1.193), encoded by Aliivibrio_sp._A2_bc49__testmultiplegenomes.RAST.CDS.1686.
- ATP + GTP → AMP + Guanosine 3-diphosphate 5-triphosphate + proton in the cytosol. GTP diphosphokinase (EC 2.7.6.5), encoded by Aliivibrio_sp._A2_bc49__testmultiplegenomes.RAST.CDS.201 or Aliivibrio_sp._A2_bc49__testmultiplegenomes.RAST.CDS.2326.
- Water + NMN → hydrogenphosphate + N-Ribosylnicotinamide in the cytosol. 5-Nucleotidase (dTMP) (EC 3.1.3.35, 3.1.3.5, 3.1.3.89), encoded by (Aliivibrio_sp._A2_bc49__testmultiplegenomes.RAST.CDS.3233 or Aliivibrio_sp._A2_bc49__testmultiplegenomes.RAST.CDS.1603) or Aliivibrio_sp._A2_bc49__testmultiplegenomes.RAST.CDS.210.

Subsystem: Vitamin B2 metabolism